Pathway: RNA degradation - Rahnella aceris ZF458
KEGG pathway race03018
Organism: Rahnella aceris ZF458 (Prokaryotes > Bacteria > Enterobacteria > Rahnella)
Projected from a reference pathway through KEGG orthologs, so not all of it need apply to this organism.
Class: Genetic Information Processing > Folding, sorting and degradation

The correct processing, quality control and turnover of cellular RNA molecules are critical to many aspects in the expression of genetic information. In eukaryotes, two major pathways of mRNA decay exist and both pathways are initiated by poly(A) shortening of the mRNA. In the 5' to 3' pathway, this is followed by decapping which then permits the 5' to 3' exonucleolytic degradation of transcripts. In the 3' to 5' pathway, the exosome, a large multisubunit complex, plays a key role. The exosome exists in archaeal cells, too. In bacteria, endoribonuclease E, a key enzyme involved in RNA decay and processing, organizes a protein complex called degradosome. RNase E or R interacts with the phosphate-dependent exoribonuclease polynucleotide phosphorylase, DEAD-box helicases, and additional factors in the RNA-degrading complex.

Genes
- pfkA (JHW33_16030): 6-phosphofructokinase [K00850; EC 2.7.1.11]
- ppk1 (JHW33_10615): polyphosphate kinase 1 [K00937; EC 2.7.4.1]
- pnp (JHW33_19100): polyribonucleotide nucleotidyltransferase [K00962; EC 2.7.7.8]
- pcnB (JHW33_12540): polynucleotide adenylyltransferase PcnB [K00970; EC 2.7.7.19]
- eno (JHW33_19920): phosphopyruvate hydratase [K01689; EC 4.2.1.11]
- rho (JHW33_15700): transcription termination factor Rho [K03628]
- recQ (JHW33_15535): ATP-dependent DNA helicase RecQ [K03654; EC 5.6.2.4]
- hfq (JHW33_18790): RNA chaperone Hfq [K03666]
- rhlB (JHW33_15710): ATP-dependent RNA helicase RhlB [K03732; EC 5.6.2.7]
- dnaK (JHW33_13155): molecular chaperone DnaK [K04043]
- groL (JHW33_18655): chaperonin GroEL [K04077; EC 5.6.1.7]
- JHW33_19115: DEAD/DEAH family ATP-dependent RNA helicase [K05592; EC 5.6.2.7]
- rne (JHW33_09000): ribonuclease E [K08300; EC 3.1.26.12]
- rppH (JHW33_20825): putative (di)nucleoside polyphosphate hydrolase [K08311; EC 3.6.1.-]
- rhlE (JHW33_09590): ATP-dependent RNA helicase RhlE [K11927; EC 5.6.2.7]
- rnr (JHW33_18825): ribonuclease R [K12573; EC 3.1.13.1]
